Pyruvate metabolism in Saccharomyces cerevisiae S288C
Subsystem of cerevisiaeMod1accoa (notblank/Sacaromises-B-and-C), a genome-scale metabolic model of Saccharomyces cerevisiae S288C. It holds 19 reactions and 23 genes.
The model file names no subsystems; reactions are grouped by the subsystem or pathway that their identifiers have in BiGG, VMH, KEGG or MetaCyc, so a group may be only a fragment of its pathway.

- Acetate + ATP + CoA → Acetyl-CoA + AMP + Diphosphate in the cytosol. Acetyl-CoA synthetase (EC 6.2.1.1), encoded by ACS2 [YLR153C].
- Acetate + ATP + CoA → Acetyl-CoA + AMP + Diphosphate in the peroxisome/glyoxysome. Acetyl CoA synthetase (EC 6.2.1.1), encoded by ACS1 [YAL054C].
- 2-Oxoglutarate + L-Alanine ⇌ L-Glutamate + Pyruvate in the mitochondria. L alanine transaminase  mitochondrial (EC 2.6.1.2), encoded by ALT1 [YLR089C].
- Acetaldehyde + H+ + NADH → Ethanol + NAD+ in the mitochondria. Alcohol dehydrogenase  reverse rxn  acetaldehyde   ethanol   mitochondrial (EC 1.1.1.1, 1.1.1.71), encoded by ADH3 [YMR083W].
- Acetaldehyde + H2O + NADP+ → Acetate + 2 H+ + NADPH in the mitochondria. Aldehyde dehydrogenase  acetylaldehyde  NADP   mitochondrial (EC 1.2.1.-, 1.2.1.4, 1.2.1.5), encoded by ALD5 [YER073W] or ALD4 [YOR374W].
- Acetate + ATP + CoA → Acetyl-CoA + AMP + Diphosphate in the mitochondria. Acetyl CoA synthetase (EC 6.2.1.1), encoded by ACS1 [YAL054C].
- Acetyl-CoA + H2O → Acetate + CoA + H+ in the mitochondria. Acetyl CoA hydrolase  mitochondrial  irreversible (EC 3.1.2.1), encoded by ACH1 [YBL015W].
- Acetyl-CoA + 2-Oxoglutarate + H2O → CoA + H+ + 2 Hydroxybutane 1 2 4 tricarboxylate in the mitochondria. Homocitrate synthase, no gene assigned.
- H2O + (R)-S-Lactoylglutathione → Reduced glutathione + H+ + D-Lactate in the mitochondria. Hydroxyacylglutathione hydrolase  mitochondrial (EC 3.1.2.6), encoded by GLO4 [YOR040W].
- 2 Ferricytochrome c C42H52FeN8O6S2 + D-Lactate → 2 Ferrocytochrome c C42H53FeN8O6S2 + Pyruvate in the mitochondria. D lactate dehydrogenase  mitochondrial, encoded by (CYC1 [YJR048W] and DLD2 [YDL178W]) or (CYC7 [YEL039C] and DLD2 [YDL178W]).
- Acetyl-CoA + 2-Oxoglutarate + H2O → CoA + H+ + 2 Hydroxybutane 1 2 4 tricarboxylate in the nucleus. Homocitrate synthase, encoded by LYS21 [YDL131W] or LYS20 [YDL182W].
- 2 Ferricytochrome c C42H52FeN8O6S2 [mitochondria] + L-Lactate [cytosol] → 2 Ferrocytochrome c C42H53FeN8O6S2 [mitochondria] + Pyruvate [cytosol]. L Lactate dehydrogenase  cytosolicmitochondrial, encoded by (CYB2 [YML054C] and CYC7 [YEL039C]) or (CYB2 [YML054C] and CYC1 [YJR048W]).
- H+ + Pyruvate → Acetaldehyde + CO2 in the cytosol. Pyruvate decarboxylase (EC 4.1.1.1), encoded by PDC6 [YGR087C] or PDC5 [YLR134W] or PDC1 [YLR044C].
- Acetaldehyde + H+ + NADH → Ethanol + NAD+ in the cytosol. Alcohol dehydrogenase  reverse rxn  acetaldehyde   ethanol (EC 1.1.1.1, 1.1.1.71), encoded by ADH1 [YOL086C] or ADH4 [YGL256W] or ADH5 [YBR145W].
- Ethanol + NAD+ → Acetaldehyde + H+ + NADH in the cytosol. Alcohol dehydrogenase (ethanol) (EC 1.1.1.1, 1.1.1.71), encoded by ADH2 [YMR303C].
- Ethanol + NAD+ ⇌ Acetaldehyde + H+ + NADH in the cytosol. Alcohol dehydrogenase (ethanol) (EC 1.1.1.1, 1.1.1.71), encoded by SFA1 [YDL168W].
- Acetaldehyde + H+ + Pyruvate → R Acetoin + CO2 in the cytosol. Pyruvate decarboxylase  acetoin forming, encoded by PDC1 [YLR044C] or PDC6 [YGR087C] or PDC5 [YLR134W].
- L-Malate + NAD+ → CO2 + NADH + Pyruvate in the mitochondria. Malic enzyme  NAD   mitochondrial (EC 1.1.1.38, 1.1.1.39), encoded by MAE1 [YKL029C].
- L-Malate + NADP+ → CO2 + NADPH + Pyruvate in the mitochondria. Malic enzyme  NADP   mitochondrial (EC 1.1.1.40), encoded by MAE1 [YKL029C].

Genes: ACH1, ACS2, ACS1, ALT1, ADH2, ADH1, ADH4, ADH5, ADH3, SFA1, ALD5, ALD4, CYC1, DLD2, CYC7, GLO4, LYS21, LYS20, CYB2, MAE1, PDC6, PDC5, PDC1